Cofactor and Prosthetic Group Metabolism in an organism or community that the file does not name
Subsystem of SRR9274769.asm1 (Gibbons-Lab/2021_microbiome_course_data), a genome-scale metabolic model of an organism or community that the file does not name. It holds 16 reactions and 14 genes.
The model file names no subsystems; reactions are grouped by the subsystem or pathway that their identifiers have in BiGG, VMH, KEGG or MetaCyc, so a group may be only a fragment of its pathway.

1. Alkaline phosphatase (Dihydroneopterin) (AKP1_2)
   2-Amino-4-hydroxy-6-(erythro-1,2,3-trihydroxypropyl)dihydropteridine triphosphate + 3 H2O -> Dihydroneopterin + 2 H+ + 3 Phosphate  (cytosol)
   Genes: k141_68_30

2. 4-(cytidine 5'-diphospho)-2-C-methyl-D-erythritol kinase (CDPMEK_1)
   4-(cytidine 5'-diphospho)-2-C-methyl-D-erythritol + ATP -> 2-phospho-4-(cytidine 5'-diphospho)-2-C-methyl-D-erythritol + ADP + H+  (cytosol)
   Genes: k141_93_119

3. Dephospho-CoA kinase (DPCOAK_1)
   ATP + Dephospho-CoA -> ADP + CoA + H+  (cytosol)
   Genes: k141_47_197

4. ATP:GTP 3'-diphosphotransferase (GTPDPK_1), EC 2.7.6.5
   ATP + GTP -> AMP + Guanosine 3'-diphosphate 5'-triphosphate + H+  (cytosol)
   Genes: k141_24_183 or k141_24_211

5. Hydroxymethylpyrimidine kinase (ATP) (HMPK1_1)
   4-Amino-5-hydroxymethyl-2-methylpyrimidine + ATP -> 4-Amino-2-methyl-5-phosphomethylpyrimidine + ADP + H+  (cytosol)
   Genes: k141_24_44

6. Lipoate-ATP adenylate transferase (LIPATPT_2)
   ATP + H+ + Lipoate -> Lipoyl-AMP + Diphosphate  (cytosol)
   Genes: k141_58_26

7. NAD kinase (NADK_1)
   ATP + NAD+ -> ADP + NADP+ + H+  (cytosol)
   Genes: k141_89_74

8. Phosphopantothenate-cysteine ligase (PPNCL2_1)
   D-4'-Phosphopantothenate + CTP + L-Cysteine -> N-((R)-4-Phosphopantothenoyl)-L-cysteine + CMP + Diphosphate + H+  (cytosol)
   Genes: k141_19_89

9. Riboflavin kinase (RBFK_1)
   ATP + Riboflavin C17H20N4O6 -> ADP + FMN C17H19N4O9P + H+  (cytosol)
   Genes: k141_26_32

10. FMN adenylyltransferase (FMNAT_1)
   ATP + FMN C17H19N4O9P + H+ -> FAD + Diphosphate  (cytosol)
   Genes: k141_26_32

11. Staphyloferrin A Mediated Iron Acquisition (SMIA1)
   Fe2+ + Staphyloferrin A <-> Iron bound extracellular staphyloferrin A  (extracellular space)
   Genes: k141_24_174

12. Staphyloferrin B Mediated Iron Acquisition (SMIB1)
   Fe2+ + Staphyloferrin B <-> Iron bound extracellular staphyloferrin B  (extracellular space)
   Genes: k141_24_174

13. Hydrogen peroxide reductase (thioredoxin) (THIORDXi), EC 1.11.1.15, 1.11.1.16
   Hydrogen peroxide + Reduced thioredoxin -> 2 H2O + Oxidized thioredoxin  (cytosol)
   Genes: k141_58_14

14. Glycine-cleavage complex (GCCa_1)
   GcvH N6-(lipoyl)lysine + Glycine + H+ -> CO2 + S-Aminomethyldihydrolipoylprotein (gcvH)  (cytosol)
   Genes: k141_58_19

15. Glycine cleavage complex (GCCb_1)
   S-Aminomethyldihydrolipoylprotein (gcvH) + 5,6,7,8-Tetrahydrofolate -> Dihydrolipolprotein (gcvH) + 5,10-Methylenetetrahydrofolate + Ammonium  (cytosol)
   Genes: k141_58_19

16. Glycine-cleavage complex (GCCc_1)
   Dihydrolipolprotein (gcvH) + NAD+ <-> GcvH N6-(lipoyl)lysine + H+ + NADH  (cytosol)
   Genes: k141_58_19 and k141_89_39